Fructose and mannose metabolism in an organism or community that the file does not name
Subsystem of . (ModelSEED/MicrobiomeNotebooks), a genome-scale metabolic model of an organism or community that the file does not name. It holds 13 reactions and 15 genes.
The model file names no subsystems; reactions are grouped by the subsystem or pathway that their identifiers have in BiGG, VMH, KEGG or MetaCyc, so a group may be only a fragment of its pathway.

reaction | equation | compartment | EC | gene rule | PMID
rxn01870_c0: D-Fructose 1-phosphate D-glyceraldehyde-3-phosphate-lyase | D-fructose-1-phosphate <=> Glycerone-phosphate + D-Glyceraldehyde | cytosol | 4.1.2.13 | NCJBIN_09760 | -
rxn01621_c0: L-Rhamnulose-1-phosphate lactaldehyde-lyase | L-Rhamnulose 1-phosphate <=> Glycerone-phosphate + L-Lactaldehyde | cytosol | 4.1.2.19 | NCJBIN_03365 | -
rxn03962_c0: GDP-L-fucose:NADP+ 4-oxidoreductase (3,5-epimerizing) | NADP + GDP-L-fucose <=> NADPH + H+ + GDP-4-dehydro-D-rhamnose | cytosol | 1.1.1.271 | NCJBIN_15140 or NCJBIN_22445 | -
rxn00634_c0: D-Glucitol:NAD+ 2-oxidoreductase | NAD + Sorbitol <=> NADH + H+ + D-Fructose | cytosol | 1.1.1.124, 1.1.1.138, 1.1.1.14 | NCJBIN_01285 or NCJBIN_09050 | -
rxn02263_c0: L-fucose aldose-ketose-isomerase | L-Fucose <=> L-Fuculose | cytosol | 5.3.1.25, 5.3.1.3 | NCJBIN_08200 | -
rxn01761_c0: L-Rhamnose ketol-isomerase | L-Rhamnose <=> L-Rhamnulose | cytosol | 5.3.1.14 | NCJBIN_03355 | -
rxn02161_c0: ATP:L-rhamnulose 1-phosphotransferase | ATP + L-Rhamnulose => ADP + H+ + L-Rhamnulose 1-phosphate | cytosol | 2.7.1.5 | NCJBIN_03350 | -
rxn15337_c0: L-Rhamnose ketol-isomerase | beta-L-Rhamnose <=> L-Rhamnulose | cytosol | 5.3.1.14 | NCJBIN_03355 | -
rxn15338_c0: L-Rhamnose ketol-isomerase | alpha-L-Rhamnose <=> L-Rhamnulose | cytosol | 5.3.1.14 | NCJBIN_03355 | -
rxn01329_c0: D-Mannose 6-phosphate 1,6-phosphomutase | D-mannose-6-phosphate <=> D-Mannose1-phosphate | cytosol | 5.4.2.8 | NCJBIN_00220 | -
rxn00641_c0: GTP:alpha-D-mannose-1-phosphate guanylyltransferase | GTP + D-Mannose1-phosphate => PPi + GDP-mannose | cytosol | 2.7.7.13 | NCJBIN_08590 or NCJBIN_15135 or NCJBIN_22455 | -
rxn00642_c0: GDP-mannose 4,6-hydro-lyase (GDP-4-dehydro-6-deoxy-D-mannose-forming) | GDP-mannose => H2O + GDP-4-dehydro-D-rhamnose | cytosol | 4.2.1.47 | NCJBIN_15145 or NCJBIN_22450 | -
rxn00640_c0: GDP:D-mannose-1-phosphate guanylyltransferase | GDP + D-Mannose1-phosphate => Phosphate + GDP-mannose | cytosol | 2.7.7.22 | NCJBIN_08590 or NCJBIN_15135 or NCJBIN_22455 | -